One subsystem of SF_295_Zielinski_2017_core (PhysiCelldFBA/dfba_sbml_models), a genome-scale metabolic model of Homo sapiens: 12 reactions and 41 genes.
The model file names no subsystems; reactions are grouped by the subsystem or pathway that their identifiers have in BiGG, VMH, KEGG or MetaCyc, so a group may be only a fragment of its pathway.

reaction | equation | compartment | EC | gene rule | PMID
enolase | D-Glycerate 2-phosphate <-> H2O + Phosphoenolpyruvate | cytosol | 4.2.1.11 | ENO3 or ENO3 or 26237 or ENO1 or ENO2 | -
pyruvate kinase | ADP + H+ + Phosphoenolpyruvate -> ATP + Pyruvate | cytosol | 2.7.1.40 | PKLR or PKLR or PKM or PKM or PKM or TMEM54 | -
L-lactate dehydrogenase | H+ + NADH + Pyruvate -> L-Lactate + NAD+ | cytosol | 1.1.1.27 | LDHA or LDHB or LDHC or LDHC or LDHAL6B or LDHAL6A or UEVLD or (LDHA and LDHB) | -
hexokinase (D-glucose:ATP) | ATP + D-Glucose -> ADP + D-Glucose 6-phosphate + H+ | cytosol | 2.7.1.1, 2.7.1.2 | GCK or GCK or GCK or HK1 or HK1 or HK1 or HK1 or HK1 or HK2 or HK3 or HKDC1 | -
glucose-6-phosphate isomerase | D-Glucose 6-phosphate -> D-Fructose 6-phosphate | cytosol | 5.3.1.9 | GPI | -
phosphofructokinase | ATP + D-Fructose 6-phosphate -> ADP + D-Fructose 1,6-bisphosphate + H+ | cytosol | 2.7.1.11 | PFKL or PFKM or PFKL or (PFKL and PFKM) or (PFKL and PFKM) or PFKP or (PFKL and PFKP) or (PFKL and PFKP) or (PFKM and PFKP) | -
fructose-bisphosphate aldolase | D-Fructose 1,6-bisphosphate <-> Dihydroxyacetone phosphate + Glyceraldehyde 3-phosphate | cytosol | 4.1.2.13 | ALDOA or ALDOC or ALDOA or ALDOA or ALDOB | -
triose-phosphate isomerase | Dihydroxyacetone phosphate <-> Glyceraldehyde 3-phosphate | cytosol | 5.3.1.1 | TPI1 or TPI1P2 | -
glyceraldehyde-3-phosphate dehydrogenase | Glyceraldehyde 3-phosphate + NAD+ + Phosphate -> 3-Phospho-D-glyceroyl phosphate + H+ + NADH | cytosol | 1.2.1.12, 1.2.1.59 | GAPDH or GAPDHS | -
phosphoglycerate kinase | 3-Phospho-D-glycerate + ATP <-> 3-Phospho-D-glyceroyl phosphate + ADP | cytosol | 2.7.2.3 | PGK1 or PGK2 or MIA3 | -
pyruvate dehydrogenase | CoA + NAD+ + Pyruvate -> Acetyl-CoA + CO2 + NADH | mitochondrion | 1.2.1, 1.2.1.51, 1.2.4.1 | (DLAT and DLD and PDHX and PDHA2 and PDHB) or (DLAT and DLD and PDHX and PDHA1 and PDHB) | -
phosphoglycerate mutase | D-Glycerate 2-phosphate <-> 3-Phospho-D-glycerate | cytosol | 5.4.2.1, 5.4.2.11, 5.4.2.12 | PGAM1 or PGAM2 or PGAM2 or BPGM or BPGM | -

Subsystem: Glycolysis / Gluconeogenesis